One subsystem of Model Exported from COBRA Toolbox (HerbertYao/algal-pcFBA), a genome-scale metabolic model of an organism or community that the file does not name: 7 reactions and 1 gene.

1. 2,3,4,5-tetrahydrodipicolinate:NADP+ 4-oxidoreductase, EC 1.17.1.8
   Proton + Reduced nicotinamide adenine dinucleotide phosphate + (4S)-4-hydroxy-2,3,4,5-tetrahydro-(2S)-dipicolinate <-> Water + Nicotinamide adenine dinucleotide phosphate + 2,3,4,5-Tetrahydrodipicolinate  (chloroplast)

2. LL-2,6-diaminoheptanedioate:2-oxoglutarate aminotransferase, EC 2.6.1.83
   L-Glutamate + Water + 2,3,4,5-Tetrahydrodipicolinate <-> 2-Oxoglutarate + LL-2,6-Diaminopimelate  (chloroplast)
   Genes: CHLREDRAFT_129557

3. LL-2,6-Diaminoheptanedioate 2-epimerase, EC 5.1.1.7
   LL-2,6-Diaminopimelate <-> meso-2,6-Diaminopimelate  (chloroplast)

4. meso-2,6-diaminoheptanedioate carboxy-lyase, EC 4.1.1.20
   meso-2,6-Diaminopimelate <-> Carbon dioxide + L-Lysine  (chloroplast)

5. Homocysteine S-methyltransferase, EC 2.1.1.10
   L-Homocysteine + S-Adenosyl-L-methionine -> L-Methionine + S-Adenosyl-L-homocysteine  (chloroplast)

6. Cobalamin-dependent Met synthase, EC 2.1.1.13
   L-Homocysteine + 5-Methyltetrahydrofolate -> L-Methionine + Tetrahydrofolate  (chloroplast)

7. Cobalamin-independent Met synthase, EC 2.1.1.14
   L-Homocysteine + 5-Methyltetrahydropteroyltri-L-glutamate -> L-Methionine + Tetrahydropteroyltri-L-glutamate  (chloroplast)

Subsystem: Amino acid metabolism: Lysine, Methionine and Threonine biosynthesis